coenzyme A biosynthesis II (eukaryotic) in Limosilactobacillus vaginalis DSM 5837 = ATCC 49540
Subsystem of Generated by homology with MetaCyc database (JunGeng/Microbiota-D3), a genome-scale metabolic model of Limosilactobacillus vaginalis DSM 5837 = ATCC 49540. It holds 3 reactions and 3 genes.

- H+ + (R)-4'-phosphopantothenoyl-L-cysteine → CO2 + 4'-phosphopantetheine in the system. phosphopantothenoylcysteine decarboxylase;4'-phosphopantothenoylcysteine decarboxylase (EC 4.1.1.36), encoded by WP_003717337.1.
- ATP + 4'-phosphopantetheine + H+ → 3'-dephospho-CoA + diphosphate in the system. 4'-phosphopantetheine adenylyltransferase;pantetheine-phosphate adenylyltransferase;4'-phosphopantotheine adenylyltransferase (EC 2.7.7.3), encoded by coaD [WP_003716873.1].
- ATP + 3'-dephospho-CoA → ADP + CoA + H+ in the system. dephospho-CoA kinase (EC 2.7.1.24), encoded by coaE [WP_003717269.1].